Cardiolipin Biosynthesis CL(16:1(9Z)/20:3(8Z,11Z,14Z)/20:4(8Z,11Z,14Z,17Z)/20:5(5Z,8Z,11Z,14Z,17Z)) (SMP0084364, PW085382)

Organism: Caenorhabditis elegans
Category: Metabolite Pathway / Metabolic

Summary
Cardiolipin (CL) is an important component of the inner mitochondrial membrane where it constitutes about 20% of the total lipid composition. It is essential for the optimal function of numerous enzymes that are involved in mitochondrial energy metabolism (Wikipedia). Cardiolipin biosynthesis occurs mainly in the mitochondria, but there also exists an alternative synthesis route for CDP-diacylglycerol that takes place in the endoplasmic reticulum. This second route may supplement this pathway. All membrane-localized enzymes are coloured dark green in the image. First, dihydroxyacetone phosphate (or glycerone phosphate) from glycolysis is used by the cytosolic enzyme glycerol-3-phosphate dehydrogenase [NAD(+)] to synthesize sn-glycerol 3-phosphate. Second, the mitochondrial outer membrane enzyme glycerol-3-phosphate acyltransferase esterifies an acyl-group to the sn-1 position of sn-glycerol 3-phosphate to form 1-acyl-sn-glycerol 3-phosphate (lysophosphatidic acid or LPA). Third, the enzyme 1-acyl-sn-glycerol-3-phosphate acyltransferase converts LPA into phosphatidic acid (PA or 1,2-diacyl-sn-glycerol 3-phosphate) by esterifying an acyl-group to the sn-2 position of the glycerol backbone. PA is then transferred to the inner mitochondrial membrane to continue cardiolipin synthesis. Fourth, magnesium-dependent phosphatidate cytidylyltransferase catalyzes the conversion of PA into CDP-diacylglycerol. Fifth, CDP-diacylglycerol--glycerol-3-phosphate 3-phosphatidyltransferase synthesizes phosphatidylglycerophosphate (PGP). Sixth, phosphatidylglycerophosphatase and protein-tyrosine phosphatase dephosphorylates PGP to form phosphatidylglycerol (PG). Last, cardiolipin synthase catalyzes the synthesis of cardiolipin by transferring a phosphatidyl group from a second CDP-diacylglycerol to PG.

Reactions
1. NADH + Dihydroxyacetone phosphate + Hydrogen Ion => NAD + Glycerol 3-phosphate; enzyme: Glycerol-3-phosphate dehydrogenase [NAD(+)], cytoplasmic (gpdh-2)
2. Palmitoleyl-CoA + Glycerol 3-phosphate => Coenzyme A + LPA(16:1(9Z)/0:0); enzyme: Probable glycerol-3-phosphate acyltransferase, mitochondrial (acl-6)
3. LPA(16:1(9Z)/0:0) + Dihomo-gamma-Linolenoyl-CoA => Coenzyme A + PA(16:1(9Z)/20:3(8Z,11Z,14Z)); enzyme: Putative 1-acyl-sn-glycerol-3-phosphate acyltransferase acl-1 (acl-1)
4. Transport: PA(16:1(9Z)/20:3(8Z,11Z,14Z)) [Mitochondrial Outer Membrane] => PA(16:1(9Z)/20:3(8Z,11Z,14Z)) [Mitochondrial Inner Membrane]
5. Cytidine triphosphate + PA(16:1(9Z)/20:3(8Z,11Z,14Z)) => CDP-DG(16:1(9Z)/20:3(8Z,11Z,14Z)) + Pyrophosphate; enzyme: Phosphatidate cytidylyltransferase (cdgs-1); EC 2.7.7.41
6. CDP-DG(16:1(9Z)/20:3(8Z,11Z,14Z)) + Glycerol 3-phosphate => Cytidine monophosphate + PGP(16:1(9Z)/20:3(8Z,11Z,14Z)); enzyme: CDP-diacylglycerol--glycerol-3-phosphate 3-phosphatidyltransferase (pgs-1); EC 2.7.8.5
7. Water + PGP(16:1(9Z)/20:3(8Z,11Z,14Z)) => PG(16:1(9Z)/20:3(8Z,11Z,14Z)) + Phosphate; enzyme: Uncharacterized protein (F13D11.3)
8. PG(16:1(9Z)/20:3(8Z,11Z,14Z)) + CDP-DG(20:4(8Z,11Z,14Z,17Z)/20:5(5Z,8Z,11Z,14Z,17Z)) => Cytidine monophosphate + CL(16:1(9Z)/20:3(8Z,11Z,14Z)/20:4(8Z,11Z,14Z,17Z)/20:5(5Z,8Z,11Z,14Z,17Z)); enzyme: Probable cardiolipin synthase (CMP-forming) (crls-1)

Linked pathways
Glycolysis via Dihydroxyacetone phosphate

Proteins
Probable glycerol-3-phosphate dehydrogenase 2 (gpdh-2, P34517); Probable cardiolipin synthase (CMP-forming) (crls-1, O01916); Uncharacterized protein (F13D11.3, Q19388); CDP-diacylglycerol--glycerol-3-phosphate 3-phosphatidyltransferase (pgs-1, Q9BL79); Phosphatidate cytidylyltransferase (cdgs-1, P53439); Putative 1-acyl-sn-glycerol-3-phosphate acyltransferase acl-1 (acl-1, Q93841); Probable glycerol-3-phosphate acyltransferase, mitochondrial (acl-6, Q22949)

Metabolites
CDP-DG(16:1(9Z)/20:3(8Z,11Z,14Z)); CDP-DG(20:4(8Z,11Z,14Z,17Z)/20:5(5Z,8Z,11Z,14Z,17Z)); CL(16:1(9Z)/20:3(8Z,11Z,14Z)/20:4(8Z,11Z,14Z,17Z)/20:5(5Z,8Z,11Z,14Z,17Z)); Coenzyme A; Cytidine monophosphate; Cytidine triphosphate; Dihomo-gamma-Linolenoyl-CoA; Dihydroxyacetone phosphate; Glycerol 3-phosphate; Hydrogen Ion; LPA(16:1(9Z)/0:0); NAD; NADH; PA(16:1(9Z)/20:3(8Z,11Z,14Z)); PG(16:1(9Z)/20:3(8Z,11Z,14Z)); PGP(16:1(9Z)/20:3(8Z,11Z,14Z)); Palmitoleyl-CoA; Phosphate; Pyrophosphate; Water

References
PMID 22409430, PMID 28978773, PMID 26121959, PMID 7906398, PMID 9851916, PMID 24449268